Oxidative Phosphorylation in an organism or community that the file does not name
Subsystem of KG4_re.fbamodel (YunliEricHsieh/IMIC), a genome-scale metabolic model of an organism or community that the file does not name. It holds 8 reactions and 9 genes.
The model file names no subsystems; reactions are grouped by the subsystem or pathway that their identifiers have in BiGG, VMH, KEGG or MetaCyc, so a group may be only a fragment of its pathway.

- 2 H+ [cytosol] + H2 [cytosol] + Ubiquinone-8 [cytosol] -> 2 H+ [extracellular space] + Ubiquinol-8 [cytosol]. hydrogenase (ubiquinone-8: 2 protons) (periplasm) (EC 1.18.99.1), encoded by gene-HLX46_RS13155.
- NADH + H+ + 2-Demethylmenaquinone 8 -> NAD + 2-Demethylmenaquinol 8 in the cytosol. quinone reductase (EC 1.6.5.3, 1.6.5.2), encoded by gene-HLX46_RS05520.
- L-Lactate + Ubiquinone-8 -> Pyruvate + Ubiquinol-8 in the cytosol. lactate oxidation (EC 1.1.2.3), encoded by gene-HLX46_RS10400 or gene-HLX46_RS12785.
- Formate [cytosol] + 3 H+ [cytosol] + Ubiquinone-8 [cytosol] -> CO2 [cytosol] + 2 H+ [extracellular space] + Ubiquinol-8 [cytosol]. formate dehydrogenase (quinone-8: 2 protons) (EC 1.2.2.1), encoded by gene-HLX46_RS00750.
- 0.5 O2 [cytosol] + 2.5 H+ [cytosol] + Ubiquinol-8 [cytosol] -> H2O [cytosol] + 2.5 H+ [extracellular space] + Ubiquinone-8 [cytosol]. cytochrome oxidase bo3 (ubiquinol-8: 2.5 protons), encoded by (gene-HLX46_RS03290 and gene-HLX46_RS03295) or (gene-HLX46_RS13160 and gene-HLX46_RS13155) or gene-HLX46_RS01120.
- NADH + H+ + Menaquinone 8 -> NAD + Menaquinol 8 in the cytosol. NADH dehydrogenase (menaquinone-8 & 0 protons) (EC 1.6.5.3), encoded by gene-HLX46_RS05520.
- 0.5 O2 [cytosol] + 2 H+ [cytosol] + Menaquinol 8 [cytosol] -> H2O [cytosol] + 2 H+ [extracellular space] + Menaquinone 8 [cytosol]. cytochrome oxidase bd (menaquinol-8: 2 protons) (periplasm), encoded by gene-HLX46_RS01120 or gene-HLX46_RS13160 or gene-HLX46_RS13155 or gene-HLX46_RS03290 or gene-HLX46_RS03295.
- L-Lactate + Menaquinone 8 -> Pyruvate + Menaquinol 8 in the cytosol. L-Lactate dehydrogenase (menaquinone) (EC 1.1.2.3), encoded by gene-HLX46_RS10400 or gene-HLX46_RS12785.